Biotin metabolism in Hydrogenobacter thermophilus (strain DSM 6534 / IAM 12695 / TK-6)
Subsystem of Path2Models BMID000000142515, a genome-scale metabolic model of Hydrogenobacter thermophilus (strain DSM 6534 / IAM 12695 / TK-6). It holds 18 reactions and 17 genes.
The model assigns no subsystems; reactions are grouped by the KEGG pathway of their KEGG reaction, so a group may be only a fragment of its pathway. Arrows are two-way because the pipeline did not curate directions.

reaction | equation | compartment | EC | gene rule | PMID
Biotinyl-5'-AMP:apo-[carboxylase] ligase (AMP-forming) | H(+) + AMP + Holo-[carboxylase] <=> biotinyl-5'-AMP + Apo-[carboxylase] | intracellular | 6.3.4.10, 6.3.4.11, 6.3.4.15, 6.3.4.9 | Hydth_0097 | -
biotin:CoA ligase (AMP-forming) | H(+) + ATP + biotin <=> diphosphate(3-) + biotinyl-5'-AMP | intracellular | 6.2.1.11, 6.3.4.10, 6.3.4.11, 6.3.4.15, 6.3.4.9 | Hydth_0097 | -
6-Carboxyhyxanoate:CoA ligase (AMP-forming) | diphosphate(3-) + AMP + pimeloyl-CoA(5-) <=> CoA + pimelate(2-) + ATP | intracellular | 6.2.1.14 | Hydth_1756 or MetaCyc_GC72_1383_MONOMER | -
7,8-Diaminononanoate:carbon-dioxide cyclo-ligase | 3 H(+) + dethiobiotin(1-) + ADP + phosphate <=> 7,8-diaminononanoate cation + CO(2) + ATP | intracellular | 6.3.3.3 | Hydth_1246 or MetaCyc_GC72_1380_MONOMER | -
6-Carboxyhexanoyl-CoA:L-alanine C-carboxyhexanoyltransferase (decarboxylating) | H(+) + L-alanine zwitterion + pimeloyl-CoA(5-) <=> 8-amino-7-oxononanoic acid zwitterion + CoA + CO(2) | intracellular | 2.3.1.47 | Hydth_1343 or MetaCyc_GC72_1381_MONOMER | -
S-Adenosyl-L-methionine:8-amino-7-oxononanoate aminotransferase | 8-amino-7-oxononanoic acid zwitterion + S-adenosyl-L-methionine <=> 7,8-diaminononanoate cation + S-adenosyl-4-methylthio-2-oxobutanoate | intracellular | 2.6.1.62 | Hydth_0098 or MetaCyc_GC72_1377_MONOMER | -
RXN-11484.c | 8-amino-7-oxononanoic acid zwitterion + CO(2) + holo-[acyl-carrier protein] <=> Pimelyl-[acyl-carrier protein] + L-alanine zwitterion | intracellular | 2.3.1.47 | Hydth_1343 | -
pimelyl-[acyl-carrier protein] methyl ester hydrolase | Pimelyl-[acyl-carrier protein] + methanol <=> Pimelyl-[acyl-carrier protein] methyl ester + H2O | intracellular | 3.1.1.85 | Hydth_1842 | -
pimelyl-[acyl-carrier protein]-methyl-ester:NADP+ oxidoreductase | H(+) + NADPH + Enoylpimeloyl-[acp] methyl ester <=> Pimelyl-[acyl-carrier protein] methyl ester + NADP(+) | intracellular | 1.3.1.10 | Hydth_0010 | -
3-hydroxyglutaryl-[acp]-methyl-ester:NADP+ oxidoreductase | H(+) + NADPH + 3-Ketoglutaryl-[acp] methyl ester <=> NADP(+) + 3-Hydroxyglutaryl-[acp] methyl ester | intracellular | 1.1.1.100 | Hydth_0486 | -
3-hydroxyglutaryl-[acp]-methyl-ester hydro-lyase | H2O + Enoylglutaryl-[acp] methyl ester <=> 3-Hydroxyglutaryl-[acp] methyl ester | intracellular | 4.2.1.59 | Hydth_0629 | -
glutaryl-[acp]-methyl-ester:NADP+ oxidoreductase | H(+) + NADPH + Enoylglutaryl-[acp] methyl ester <=> NADP(+) + Glutaryl-[acp] methyl ester | intracellular | 1.3.1.10 | Hydth_0010 | -
glutaryl-[acp]-methyl-ester:malonyl-[acyl-carrier protein] C-acyltransferase (decarboxylating) | CO(2) + holo-[acyl-carrier protein] + 3-Ketopimeloyl-[acp] methyl ester <=> carboxyacetyl-[acyl-carrier protein] + Glutaryl-[acp] methyl ester | intracellular | 2.3.1.179, 2.3.1.41 | Hydth_0243 | -
S-adenosyl-L-methionine:malonyl-CoA O-methyltransferase | H(+) + S-adenosyl-L-homocysteine + Malonyl-[acp] methyl ester <=> S-adenosyl-L-methionine + carboxyacetyl-[acyl-carrier protein] | intracellular | 2.1.1.197 | Hydth_1841 | -
dethiobiotin:sulfur sulfurtransferase | 2 H(+) + dethiobiotin(1-) + 2 S-adenosyl-L-methionine + 2 e(-) + a sulfur acceptor <=> biotin + 2 5'-deoxyadenosine + 2 L-methionine zwitterion | intracellular | 2.8.1.6 | Hydth_1264 or Hydth_1853 | -
malonyl-[acyl-carrier protein]-methyl-ester:malonyl-[acyl-carrier protein] C-acyltransferase | CO(2) + holo-[acyl-carrier protein] + 3-Ketoglutaryl-[acp] methyl ester <=> carboxyacetyl-[acyl-carrier protein] + Malonyl-[acp] methyl ester | intracellular | 2.3.1.179, 2.3.1.41 | Hydth_0243 | -
3-hydroxypimeloyl-[acp]-methyl-ester:NADP+ oxidoreductase | H(+) + NADPH + 3-Ketopimeloyl-[acp] methyl ester <=> NADP(+) + 3-Hydroxypimeloyl-[acp] methyl ester | intracellular | 1.1.1.100 | Hydth_0486 | -
3-hydroxypimeloyl-[acp]-methyl-ester hydro-lyase | H2O + Enoylpimeloyl-[acp] methyl ester <=> 3-Hydroxypimeloyl-[acp] methyl ester | intracellular | 4.2.1.59 | Hydth_0629 | -

Genes: Hydth_0097, Hydth_1264, Hydth_1853, Hydth_1246, MetaCyc_GC72_1380_MONOMER, Hydth_0098, MetaCyc_GC72_1377_MONOMER, Hydth_1343, MetaCyc_GC72_1381_MONOMER, Hydth_1756, MetaCyc_GC72_1383_MONOMER, Hydth_1842, Hydth_1841, Hydth_0486, Hydth_0629, Hydth_0010, Hydth_0243